Lactobacillus acidipiscis strain JCM 10692 (Tjmoutinho/Lactobacillus): Porphyrin and chlorophyll metabolism
Organism: Ligilactobacillus acidipiscis
16 reactions and 4 genes.
The model file names no subsystems; reactions are grouped by the subsystem or pathway that their identifiers have in BiGG, VMH, KEGG or MetaCyc, so a group may be only a fragment of its pathway.

1. cobyrinate:L-glutamine amido-ligase (ADP-forming), EC 6.3.5.11
   2 H2O + 2 ATP + 2 L-Glutamine + Cobyrinate <=> 2 ADP + 2 Phosphate + 2 L-Glutamate + 2 H+ + Cob(II)yrinate diamide  (cytosol)
   Genes: 89059_._4_._peg_._1176

2. L-Glutamate:tRNA(Glu) ligase (AMP-forming), EC 6.1.1.17, 6.1.1.24
   ATP + L-Glutamate + tRNA-Glu => PPi + AMP + H+ + L-Glutamyl-tRNA-Glu  (cytosol)
   Genes: 89059_._4_._peg_._1823

3. protoheme ferro-lyase (protoporphyrin-forming), EC 4.99.1.1
   Protoporphyrin + Fe2+ <=> Heme + 2 H+  (cytosol)
   Genes: 89059_._4_._peg_._2243

4. Protoporphyrinogen-IX:oxygen oxidoreductase, EC 1.3.3.4
   6 H2O + 2 Protoporphyrin => 3 O2 + 2 ProtoporphyrinogenIX  (cytosol)

5. Coproporphyrinogen:oxygen oxidoreductase(decarboxylating), EC 1.3.3.3
   2 H2O + 2 CO2 + ProtoporphyrinogenIX => O2 + 2 H+ + CoproporphyrinogenIII  (cytosol)

6. Uroporphyrinogen-III carboxy-lyase, EC 4.1.1.37
   4 CO2 + CoproporphyrinogenIII => 4 H+ + UroporphyrinogenIII  (cytosol)

7. S-Adenosyl-L-methionine:uroporphyrin-III C-methyltransferase, EC 2.1.1.107
   2 S-Adenosyl-L-methionine + UroporphyrinogenIII => 2 S-Adenosyl-homocysteine + H+ + Precorrin 2  (cytosol)

8. S-Adenosyl-L-methionine:uroporphyrin-III C-methyltransferase, EC 1.3.1.76
   NAD + Precorrin 2 => NADH + 2 H+ + Sirohydrochlorin  (cytosol)

9. S-Adenosyl-L-methionine:uroporphyrin-III C-methyltransferase, EC 4.99.1.4
   Sirohydrochlorin + Fe2+ => 2 H+ + Siroheme  (cytosol)

10. ATP:cobinamide Cobeta-adenosyltransferase, EC 2.5.1.17
   ATP + H+ + Cobinamide => Triphosphate + Adenosyl cobinamide  (cytosol)

11. Adenosyl cobinamide kinase, EC 2.7.1.156
   ATP + Adenosyl cobinamide <=> ADP + H+ + Adenosyl cobinamide phosphate  (cytosol)
   Genes: 89059_._4_._peg_._2532

12. rxn04413, EC 2.7.1.156
   GTP + Adenosyl cobinamide <=> GDP + H+ + Adenosyl cobinamide phosphate  (cytosol)
   Genes: 89059_._4_._peg_._2532

13. Adenosyl cobinamide phosphate guanyltransferase, EC 2.7.7.62
   GTP + Adenosyl cobinamide phosphate => PPi + H+ + Adenosylcobinamide-GDP  (cytosol)

14. Adenosylcobalamin 5'-phosphate synthase, EC 2.7.8.26
   alpha-Ribazole + Adenosylcobinamide-GDP => H+ + GMP + Calomide  (cytosol)

15. Nicotinate-nucleotide:dimethylbenzimidazole phospho-D-ribosyltransferase, EC 2.4.2.21
   Nicotinate ribonucleotide + Dimethylbenzimidazole => H+ + Niacin + alpha-Ribazole 5'-phosphate  (cytosol)

16. alpha-ribazole 5-phosphate phosphatase, EC 3.1.3.73
   H2O + alpha-Ribazole 5'-phosphate => Phosphate + alpha-Ribazole  (cytosol)

Genes: 89059_._4_._peg_._1823, 89059_._4_._peg_._2532, 89059_._4_._peg_._1176, 89059_._4_._peg_._2243